One subsystem of Lactobacillus johnsonii strain 987_LJOH (Tjmoutinho/Lactobacillus), a genome-scale metabolic model of Lactobacillus johnsonii: 3 reactions.
The model file names no subsystems; reactions are grouped by the subsystem or pathway that their identifiers have in BiGG, VMH, KEGG or MetaCyc, so a group may be only a fragment of its pathway.

1. rxn03012, EC 3.5.99.-
   L-2-Amino-6-oxopimelate → H2O + H+ + tetrahydrodipicolinate  (cytosol)

2. UDP-N-acetylmuramoyl-L-alanyl-D-glutamate:(L)-meso-2,6-diaminoheptanedioate gamma-ligase (ADP-forming), EC 6.3.2.13
   ATP + meso-2,6-Diaminopimelate + UDP-N-acetylmuramoyl-L-alanyl-D-glutamate → ADP + Phosphate + H+ + UDP-N-acetylmuramoyl-L-alanyl-D-gamma-glutamyl-meso-2-6-diaminopimelate  (cytosol)

3. UDP-N-acetylmuramoyl-L-alanyl-D-glutamyl-meso-2,6-diaminoheptanedioate:D-alanyl-D-alanine ligase(ADP-forming), EC 6.3.2.10, 6.3.2.15
   ATP + Ala-Ala + UDP-N-acetylmuramoyl-L-alanyl-D-gamma-glutamyl-meso-2-6-diaminopimelate → ADP + Phosphate + H+ + UDP-N-acetylmuramoyl-L-alanyl-D-glutamyl-6-carboxy-L-lysyl-D-alanyl- D-alanine  (cytosol)

Subsystem: Lysine biosynthesis